One subsystem of Alcanivorax-pacificus (paromita98/RECONSTRUCTION-OF-GENOME-SCALE-METABOLIC-MODEL), a genome-scale metabolic model of Isoalcanivorax pacificus: 13 reactions.

1. Adenosine:phosphate alpha-D-ribosyltransferase, EC 2.4.2.1
   Phosphate + Adenosine ⇌ Adenine + Ribose 1-phosphate  (cytosol)
   KEGG R01561; MetaNetX MNXR103343

2. Deoxyadenosine:orthophosphate ribosyltransferase, EC 2.4.2.1
   Phosphate + Deoxyadenosine ⇌ Adenine + deoxyribose-1-phosphate  (cytosol)
   KEGG R02557; MetaNetX MNXR103344

3. Deoxyguanosine:orthophosphate ribosyltransferase, EC 2.4.2.1
   Phosphate + Deoxyguanosine ⇌ Guanine + deoxyribose-1-phosphate  (cytosol)
   KEGG R01969; MetaNetX MNXR103346

4. GMP:diphosphate 5-phospho-alpha-D-ribosyltransferase, EC 2.4.2.8
   PRPP + Guanine → PPi + H+ + GMP  (cytosol)
   KEGG R01229; MetaNetX MNXR100409

5. guanosine:phosphate alpha-D-ribosyltransferase, EC 2.4.2.1
   Phosphate + Guanosine ⇌ Ribose 1-phosphate + Guanine  (cytosol)
   KEGG R02147; MetaNetX MNXR103345

6. inosine:phosphate alpha-D-ribosyltransferase, EC 2.4.2.1
   Phosphate + Inosine ⇌ Ribose 1-phosphate + HYXN  (cytosol)
   KEGG R01863; MetaNetX MNXR103347

7. Deoxyinosine:orthophosphate ribosyltransferase, EC 2.4.2.1
   Phosphate + Deoxyinosine ⇌ HYXN + deoxyribose-1-phosphate  (cytosol)
   KEGG R02748; MetaNetX MNXR103348

8. deoxyuridine:orthophosphate 2-deoxy-D-ribosyltransferase, EC 2.4.2.1
   Phosphate + Deoxyuridine ⇌ Uracil + deoxyribose-1-phosphate  (cytosol)
   KEGG R02484; MetaNetX MNXR97818

9. purine-nucleoside:phosphate ribosyltransferase, EC 2.4.2.1
   Phosphate + Nebularine ⇌ Ribose 1-phosphate + Purine  (cytosol)
   KEGG R08368; MetaNetX MNXR103350

10. N-Ribosylnicotinamide:orthophosphate ribosyltransferase, EC 2.4.2.1
   Phosphate + N-Ribosylnicotinamide → H+ + Ribose 1-phosphate + Nicotinamide  (cytosol)
   KEGG R02294; MetaNetX MNXR103048

11. Nicotinate D-ribonucleoside:orthophosphate ribosyltransferase, EC 2.4.2.1
   Phosphate + Nicotinate D-ribonucleoside → H+ + Ribose 1-phosphate + Niacin  (cytosol)
   KEGG R02295; MetaNetX MNXR102011

12. Xanthosine:orthophosphate ribosyltransferase, EC 2.4.2.1
   Phosphate + Xanthosine → Ribose 1-phosphate + XAN  (cytosol)
   KEGG R02297; MetaNetX MNXR103349

13. XMP:pyrophosphate phosphoribosyltransferase, EC 2.4.2.8
   PRPP + XAN → PPi + H+ + XMP  (cytosol)
   KEGG R02142; MetaNetX MNXR105243

Subsystem: xanthine and xanthosine salvage